Peptide metabolism in Staphylococcus aureus M0404
Subsystem of AGORA2 Staphylococcus aureus M0404, a genome-scale metabolic model of Staphylococcus aureus M0404, version 2.01. It holds 18 reactions and 3 genes.

1. Hydrolysis of L-alanyl-L-aspartate, EC 3.4.11.23
   L-alanyl-L-aspartate + Water <=> L-alanine + L-aspartate  (cytosol)
   Genes: B962_RS12425 or B962_RS07265 or B962_RS10520

2. Hydrolysis of L-alanyl-L-glutamine, EC 3.4.11.23
   L-alanyl-L-glutamine + Water <=> L-alanine + L-glutamine  (cytosol)
   Genes: B962_RS12425 or B962_RS07265 or B962_RS10520

3. Hydrolysis of L-alanyl-L-glutamate, EC 3.4.11.23
   L-alanyl-L-glutamate + Water <=> L-alanine + L-glutamate  (cytosol)
   Genes: B962_RS12425 or B962_RS07265 or B962_RS10520

4. Hydrolysis of L-alanylglycine, EC 3.4.11.23
   L-alanylglycine + Water <=> L-alanine + Glycine  (cytosol)
   Genes: B962_RS12425 or B962_RS07265 or B962_RS10520

5. Hydrolysis of L-alanyl-L-histidine, EC 3.4.11.23
   L-alanyl-L-histidine + Water <=> L-alanine + L-histidine  (cytosol)
   Genes: B962_RS12425 or B962_RS07265 or B962_RS10520

6. Hydrolysis of L-alanyl-L-leucine, EC 3.4.11.23
   L-alanyl-L-leucine + Water <=> L-alanine + L-leucine  (cytosol)
   Genes: B962_RS12425 or B962_RS07265 or B962_RS10520

7. Hydrolysis of L-alanyl-L-threonine, EC 3.4.11.23
   L-alanyl-L-threonine + Water <=> L-alanine + L-threonine  (cytosol)
   Genes: B962_RS12425 or B962_RS07265 or B962_RS10520

8. Hydrolysis of L-methionyl-L-alanine, EC 3.4.11.23
   Water + L-methionyl-L-alanine <=> L-alanine + L-methionine  (cytosol)
   Genes: B962_RS12425 or B962_RS07265 or B962_RS10520

9. Hydrolysis of Glycyl-L-methionine, EC 3.4.11.23
   Glycyl-L-methionine + Water <=> Glycine + L-methionine  (cytosol)
   Genes: B962_RS12425 or B962_RS07265 or B962_RS10520

10. Hydrolysis of Glycyl-L-asparagine, EC 3.4.11.23
   Glycyl-L-asparagine + Water <=> L-asparagine + Glycine  (cytosol)
   Genes: B962_RS12425 or B962_RS07265 or B962_RS10520

11. Hydrolysis of Glycyl-L-aspartate, EC 3.4.11.23
   Glycyl-L-aspartate + Water <=> L-aspartate + Glycine  (cytosol)
   Genes: B962_RS12425 or B962_RS07265 or B962_RS10520

12. Hydrolysis of Glycyl-L-glutamine, EC 3.4.11.23
   Glycyl-L-glutamine + Water <=> L-glutamine + Glycine  (cytosol)
   Genes: B962_RS12425 or B962_RS07265 or B962_RS10520

13. Hydrolysis of Glycyl-L-glutamate, EC 3.4.11.23
   Glycyl-L-glutamate + Water <=> L-glutamate + Glycine  (cytosol)
   Genes: B962_RS12425 or B962_RS07265 or B962_RS10520

14. Hydrolysis of Glycylleucine, EC 3.4.11.2
   Glycylleucine + Water <=> Glycine + L-leucine  (cytosol)
   Genes: B962_RS12425 or B962_RS07265 or B962_RS10520

15. Hydrolysis of Glycylphenylalanine, EC 3.4.11.2
   Glycylphenylalanine + Water <=> Glycine + L-phenylalanine  (cytosol)
   Genes: B962_RS12425 or B962_RS07265 or B962_RS10520

16. Hydrolysis of Prolylglycine, EC 3.4.13.18
   Glycylproline + Water <=> Glycine + L-proline  (cytosol)
   Genes: B962_RS12425 or B962_RS07265 or B962_RS10520

17. Hydrolysis of Glycyl-L-tyrosine, EC 3.4.11.23
   Glycyl-L-tyrosine + Water <=> Glycine + L-tyrosine  (cytosol)
   Genes: B962_RS12425 or B962_RS07265 or B962_RS10520

18. Gly-Cys aminopeptidase
   Gly-Cys + Water => L-cysteine + Glycine  (cytosol)
   Genes: B962_RS12425 or B962_RS07265 or B962_RS10520